One subsystem of 1544416.3 (emmamglass/ProbioticsAndWomensHealth), a genome-scale metabolic model of Corynebacterium oculi: 15 reactions and 16 genes.
The model file names no subsystems; reactions are grouped by the subsystem or pathway that their identifiers have in BiGG, VMH, KEGG or MetaCyc, so a group may be only a fragment of its pathway.
Identifiers like sera:Ser39006_001455 are KEGG genes, often of other species, which seem to stand in for this genome's matching genes.

reaction | equation | compartment | EC | gene rule | PMID
Ribokinase | D-Ribose + ATP <-> ribose-5-phosphate + ADP + H+ | cytosol | 2.7.1.15 | sera:Ser39006_001455 or cted:CTEST_09725 | -
5-phosphoribose pyrophosphorylase | ATP + ribose-5-phosphate <-> PRPP + AMP + H+ | cytosol | 2.7.6.1 | cfk:CFRA_03870 | -
5-phosphoribose isomerase | ribose-5-phosphate <-> D-Ribulose5-phosphate | cytosol | 5.3.1.6 | chm:B842_10275 | -
Phosphogluconate Dehydrogenase (Decarboxylating) | 6-Phospho-D-gluconate + NADP <-> D-Ribulose5-phosphate + NADPH + CO2 | cytosol | 1.1.1.351, 1.1.1.44 | cter:A606_05310 | -
Erythrose-4-Phosphate Epimerase | D-Ribulose5-phosphate <-> D-Xylulose5-phosphate | cytosol | 5.1.3.1 | chn:A605_07725 | -
Transketolase | D-Xylulose5-phosphate + alpha-D-Ribose 5-phosphate <-> Sedoheptulose7-phosphate + Glyceraldehyde3-phosphate | cytosol | 2.2.1.1 | chn:A605_07630 or apv:Apar_0129 | -
D-Fructose 6-phosphate:D-glyceraldehyde-3-phosphate glycolaldehyde transferase | D-Xylulose5-phosphate + D-Erythrose4-phosphate <-> Glyceraldehyde3-phosphate + 6-O-phosphonato-beta-D-fructofuranose | cytosol | 2.2.1.1 | chn:A605_07630 or apv:Apar_0129 | -
2-Deoxy-D-Ribose-5-Phosphate Acetaldehyde-Lyase (D-Glyceraldehyde-3-Phosphate-Forming) | deoxyribose-5-phosphate <-> Acetaldehyde + Glyceraldehyde3-phosphate | cytosol | 4.1.2.4 | cmv:CMUST_13325 or chn:A605_01935 | -
Transaldolase | Glyceraldehyde3-phosphate + Sedoheptulose7-phosphate <-> D-fructose-6-phosphate + D-Erythrose4-phosphate | cytosol | 2.2.1.2 | cfk:CFRA_05515 | -
Phosphoglucomutase | Ribose 1-phosphate <-> alpha-D-Ribose 5-phosphate | cytosol | 5.4.2.2, 5.4.2.7 | salx:SALLE_v1c03860 | -
6-phosphoglucose dehydrogenase | NADP + beta-D-Glucose 6-phosphate <-> NADPH + H+ + 6-phospho-D-glucono-1-5-lactone | cytosol | 1.1.1.49 | caqu:CAQU_06710 | -
6-Phosphogluconolactonase | 6-phospho-D-glucono-1-5-lactone + H2O <-> H+ + 6-Phospho-D-gluconate | cytosol | 3.1.1.31 | cvt:B843_07395 | -
ATP:(R)-glycerate 2-phosphotransferase | ATP + Glycerate <-> ADP + H+ + 2-Phospho-D-glycerate | cytosol | 2.7.1.-, 2.7.1.165, 2.7.1.31 | caer:CSV91_07250 or chn:A605_09110 | -
2-Deoxy-D-ribose 1-phosphate 1,5-phosphomutase | deoxyribose-1-phosphate <-> deoxyribose-5-phosphate | cytosol | 5.4.2.7 | - | -
Deoxyribokinase | deoxyribose-5-phosphate + ADP + H+ <-> Thyminose + ATP | cytosol | 2.7.1.15 | sera:Ser39006_001455 or cted:CTEST_09725 | -

Subsystem: Pentose phosphate pathway